One subsystem of EMBL GEMs Clostridium papyrosolvens DSM 2782, a genome-scale metabolic model of Clostridium papyrosolvens DSM 2782: 4 reactions and 9 genes.
The model file names no subsystems; reactions are grouped by the subsystem or pathway that their identifiers have in BiGG, VMH, KEGG or MetaCyc, so a group may be only a fragment of its pathway.

- ATP + L-Glutamate + Ammonium -> ADP + L-Glutamine + H+ + Phosphate in the cytosol. Glutamine synthetase (EC 6.3.1.2), encoded by WP_004621260.1 or WP_004621276.1.
- 2-Oxoglutarate + L-Glutamine + H+ + NADH -> 2 L-Glutamate + NAD+ in the cytosol. Glutamate synthase  NADH2 (EC 1.4.1.14), encoded by WP_004621268.1 and WP_004621269.1 and WP_004621270.1 and WP_004621273.1 and WP_004621274.1.
- L-Glutamate + H2O + NADP+ <-> 2-Oxoglutarate + H+ + NADPH + Ammonium in the cytosol. Glutamate dehydrogenase (NADP) (EC 1.4.1.4), encoded by WP_004621287.1.
- 2-Oxoglutarate + L-Glutamine + H+ + NADPH -> 2 L-Glutamate + NADP+ in the cytosol. Glutamate synthase (NADPH) (EC 1.4.1.13), encoded by WP_004618731.1 and WP_004621269.1.

Subsystem: Glutamate metabolism